One subsystem of Oxford Tomato Core Model (cropsinsilico/ODE_FBA_Photosynthesis2021), a genome-scale metabolic model of an organism or community that the file does not name: 3 reactions.

1. HOMOSERKIN-RXN:Homoserine kinase, EC 2.7.1.39
   0.9 ATP + HOMO-SER + 0.1 aATP -> 0.2 aADP + O-PHOSPHO-L-HOMOSERINE + 0.9 H+ + 0.8 ADP  (plastid)

2. CYSPH-RXN:NIL
   O-PHOSPHO-L-HOMOSERINE + L-Cysteine -> Pi + L-CYSTATHIONINE  (plastid)

3. CYSTATHIONINE-BETA-LYASE-RXN:Cystathionine β-lyase, EC 4.4.1.8
   L-CYSTATHIONINE + H2O -> Pyruvate + NH3 + HOMO-CYS  (plastid)

Subsystem: methionine biosynthesis II